One subsystem of SRR9275400.asm1 (Gibbons-Lab/2021_microbiome_course_data), a genome-scale metabolic model of an organism or community that the file does not name: 8 reactions and 4 genes.
The model file names no subsystems; reactions are grouped by the subsystem or pathway that their identifiers have in BiGG, VMH, KEGG or MetaCyc, so a group may be only a fragment of its pathway.

- Carboxymycobactin T (R=8 carbon, final carbon is carboxyl group) [cytosol] + H+ [periplasm] => Carboxymycobactin T (R=8 carbon, final carbon is carboxyl group) [periplasm] + H+ [cytosol]. Carboxymycobactin secretion  to periplasm, no gene assigned.
- Carboxymycobactin T (R=8 carbon, final carbon is carboxyl group) [periplasm] + H+ [periplasm] => Carboxymycobactin T (R=8 carbon, final carbon is carboxyl group) [extracellular space] + H+ [cytosol]. Carboxymycobactin secretion  to extracellular, no gene assigned.
- ATP [cytosol] + Fe(III)dicitrate [periplasm] + H2O [cytosol] => ADP [cytosol] + Fe(III)dicitrate [cytosol] + H+ [cytosol] + Phosphate [cytosol]. Iron transport from ferric dicitrate via ABC system  periplasm, encoded by k79_223_9 and k79_245_11.
- 2 Citrate + Iron (Fe3+) <=> Fe(III)dicitrate in the cytosol. Ferric dicitrate chelation, spontaneous (no gene).
- Ferrypyoverdine P putida KT2440 specific [extracellular space] + H+ [periplasm] => Ferrypyoverdine P putida KT2440 specific [periplasm] + H+ [cytosol]. Ferrypioverdine  Pputida specific  Ton dependent transport, no gene assigned.
- 2 Ferrypyoverdine P putida KT2440 specific + Reduced pyrroloquinoline-quinone <=> 2 Fe2+ + 2 H+ + Pyrroloquinoline-quinone + 2 Pyoverdine P putida specific in the periplasm. Ferrypyoverdine  dissociation reduction  Pputida specific, no gene assigned.
- ATP [cytosol] + H2O [cytosol] + Pyoverdine P putida specific [periplasm] => ADP [cytosol] + H+ [cytosol] + Phosphate [cytosol] + Pyoverdine P putida specific [extracellular space]. Pyoverdine export system, encoded by k79_103_55 and k79_95_44.
- Iron (Fe3+) + Pyoverdine P putida specific <=> Ferrypyoverdine P putida KT2440 specific in the extracellular space. Ferripyoverdine complex formation  P putida KT2440 specific, spontaneous (no gene).

Genes: k79_223_9, k79_245_11, k79_103_55, k79_95_44

Subsystem: Iron uptake and metabolism